One subsystem of Gut microbiome atlas model msp_0478, a genome-scale metabolic model of [Clostridium] phoceensis (metagenomic species pangenome msp_0478): 35 reactions.
The model file names no subsystems; reactions are grouped by the subsystem or pathway that their identifiers have in BiGG, VMH, KEGG or MetaCyc, so a group may be only a fragment of its pathway.

- 2 5-Aminolevulinate => 2 H2O + H+ + Porphobilinogen in the cytosol. 5-Aminolevulinate hydro-lyase(adding 5-aminolevulinate and (EC 4.2.1.24), no gene assigned.
- H2O + 4 Porphobilinogen => 4 NH3 + Hydroxymethylbilane in the cytosol. Porphobilinogen ammonia-lyase (polymerizing) (EC 2.5.1.61, 4.3.1.8), no gene assigned.
- Hydroxymethylbilane <=> H2O + UroporphyrinogenIII in the cytosol. Hydroxymethylbilane hydro-lyase(cyclizing) (EC 4.2.1.75), no gene assigned.
- 2 S-Adenosyl-L-methionine + UroporphyrinogenIII <=> 2 S-Adenosyl-homocysteine + 2 H+ + Precorrin 2 in the cytosol. S-Adenosyl-L-methionine:uroporphyrin-III C-methyltransferase (EC 2.1.1.107), no gene assigned.
- S-Adenosyl-L-methionine + Precorrin 3B <=> S-Adenosyl-homocysteine + 2 H+ + Precorrin 4 in the cytosol. S-Adenosyl-L-methionine:precorrin-3B C17-methyltransferase (EC 2.1.1.131), no gene assigned.
- S-Adenosyl-L-methionine + Precorrin 4 <=> S-Adenosyl-homocysteine + H+ + Precorrin 5 in the cytosol. S-adenosyl-L-methionine:precorrin-4 C11 methyltransferase (EC 2.1.1.133), no gene assigned.
- S-Adenosyl-L-methionine + Cobalt-precorrin 3 <=> S-Adenosyl-homocysteine + H+ + Cobalt-precorrin 4 in the cytosol. precorrin-3B C17-methyltransferase (EC 2.1.1.131), no gene assigned.
- S-Adenosyl-L-methionine + Cobalt-precorrin 4 <=> S-Adenosyl-homocysteine + Cobalt-precorrin 5 in the cytosol. cobalt-precorrin-4 methyltransferase (EC 2.1.1.133), no gene assigned.
- S-Adenosyl-homocysteine + H+ + Cobalt-precorrin 6 => S-Adenosyl-L-methionine + Cobalt-precorrin 5B in the cytosol. rxn07587 (EC 2.1.1.195), no gene assigned.
- 2 S-Adenosyl-L-methionine + CoproporphyrinogenIII <=> 2 CO2 + 2 L-Methionine + ProtoporphyrinogenIX + 2 5'-Deoxyadenosine in the cytosol. coproporphyrinogen-III:S-adenosyl-L-methionine (EC 1.3.99.22), no gene assigned.
- 4 H+ + UroporphyrinogenIII <=> 4 CO2 + CoproporphyrinogenIII in the cytosol. Uroporphyrinogen-III carboxy-lyase (EC 4.1.1.37), no gene assigned.
- 5-Aminolevulinate <=> L-Glutamate1-semialdehyde in the cytosol. (S)-4-Amino-5-oxopentanoate 4,5-aminomutase (EC 5.4.3.8), no gene assigned.
- NADPH + H+ + L-Glutamyl-tRNA-Glu <=> NADP + L-Glutamate1-semialdehyde + tRNA-Glu in the cytosol. L-glutamate-semialdehyde: NADP+ (EC 1.2.1.70), no gene assigned.
- ATP + L-Glutamate + H+ + tRNA-Glu => PPi + AMP + L-Glutamyl-tRNA-Glu in the cytosol. L-Glutamate:tRNA(Glu) ligase (AMP-forming) (EC 6.1.1.17, 6.1.1.24), no gene assigned.
- 2 H+ + Siroheme => Sirohydrochlorin + Fe2+ in the cytosol. S-Adenosyl-L-methionine:uroporphyrin-III C-methyltransferase (EC 4.99.1.4), no gene assigned.
- NADH + H+ + Sirohydrochlorin => NAD + Precorrin 2 in the cytosol. S-Adenosyl-L-methionine:uroporphyrin-III C-methyltransferase (EC 1.3.1.76, 2.1.1.107), no gene assigned.
- Protoporphyrin + Fe2+ => Heme + 2 H+ in the cytosol. Protoporphyrin ferro-lyase (EC 4.99.1.1), no gene assigned.
- Nicotinate ribonucleotide + Dimethylbenzimidazole <=> H+ + Niacin + alpha-Ribazole 5'-phosphate in the cytosol. Nicotinate-nucleotide:dimethylbenzimidazole (EC 2.4.2.21), no gene assigned.
- H2O + alpha-Ribazole 5'-phosphate => Phosphate + H+ + alpha-Ribazole in the cytosol. alpha-ribazole 5-phosphate phosphatase (EC 3.1.3.73), no gene assigned.
- alpha-Ribazole + Adenosylcobinamide-GDP <=> GMP + Calomide in the cytosol. Adenosylcobalamin 5'-phosphate synthase (EC 2.7.8.26), no gene assigned.
- ATP + Cbl <=> Calomide + Triphosphate in the cytosol. cob(I)alamin adenosyltransferase (EC 2.5.1.17), no gene assigned.
- Triphosphate + Adenosyl cobyrinate diamide => ATP + Cob(I)yrinate diamide in the cytosol. ATP:cob(I)yrinic acid-a,c-diamide Cobeta-adenosyltransferase (EC 2.5.1.17), no gene assigned.
- Triphosphate + Adenosyl cobinamide => ATP + Cobinamide in the cytosol. ATP:cobinamide Cobeta-adenosyltransferase (EC 2.5.1.17), no gene assigned.
- 4 H+ + UroporphyrinogenI <=> 4 CO2 + CoproporphyrinogenI in the cytosol. Uroporphyrinogen I carboxy-lyase (EC 4.1.1.37), no gene assigned.
- H+ + Precorrin 8 <=> Hydrogenobyrinate in the cytosol. Precorrin 8X 11,12-methylmutase (EC 5.4.1.2), no gene assigned.
- 2 H2O + 2 ATP + 2 L-Glutamine + Hydrogenobyrinate <=> 2 ADP + 2 Phosphate + 2 L-Glutamate + 2 H+ + Hydrogenobyrinate diamide in the cytosol. rxn06887 (EC 6.3.5.9), no gene assigned.
- 4 H2O + 4 ATP + 4 L-Glutamine + Adenosyl cobyrinate diamide <=> 4 ADP + 4 Phosphate + 4 L-Glutamate + 4 H+ + Adenosylcobyric acid in the cytosol. adenosylcobyric acid synthase (glutamine-hydrolysing) (EC 6.3.5.10), no gene assigned.
- 2 H2O + 2 ATP + 2 L-Glutamine + Cobyrinate <=> 2 ADP + 2 Phosphate + 2 L-Glutamate + 2 H+ + Cob(II)yrinate diamide in the cytosol. rxn06979 (EC 6.3.1.-), no gene assigned.
- H2O + ATP + Co2+ + Hydrogenobyrinate diamide <=> ADP + Phosphate + 2 H+ + Cob(II)yrinate diamide in the cytosol. cobaltochelatase (EC 6.6.1.2), no gene assigned.
- ATP + (R)-1-Aminopropan-2-yl phosphate + Adenosylcobyric acid <=> ADP + Phosphate + 2 H+ + Adenosyl cobinamide phosphate in the cytosol. adenosylcobyric acid:(R)-1-aminopropan-2-yl phosphate ligase (EC 6.3.1.10), no gene assigned.
- ADP + H+ + Adenosyl cobinamide phosphate => ATP + Adenosyl cobinamide in the cytosol. Adenosyl cobinamide kinase (EC 2.7.1.156), no gene assigned.
- ADP + Phosphate + H+ + Adenosyl cobinamide => ATP + 1-Aminopropan-2-ol + Adenosylcobyric acid in the cytosol. adenosylcobyric acid:(R)-1-aminopropan-2-ol ligase (ADP-forming) (EC 6.3.1.10), no gene assigned.
- GTP + H+ + Adenosyl cobinamide phosphate <=> PPi + Adenosylcobinamide-GDP in the cytosol. Adenosyl cobinamide phosphate guanyltransferase (EC 2.7.7.62), no gene assigned.
- GDP + H+ + Adenosyl cobinamide phosphate => GTP + Adenosyl cobinamide in the cytosol. rxn04413 (EC 2.7.1.156), no gene assigned.
- Cobalt-precorrin 8 <=> Cobyrinate in the cytosol. precorrin-8X methylmutase (EC 5.4.1.2), no gene assigned.

Subsystem: Porphyrin and chlorophyll metabolism